Folate biosynthesis in Weissella paramesenteroides ATCC 33313
Subsystem of EMBL GEMs Weissella paramesenteroides ATCC 33313, a genome-scale metabolic model of Weissella paramesenteroides ATCC 33313. It holds 3 reactions.
The model file names no subsystems; reactions are grouped by the subsystem or pathway that their identifiers have in BiGG, VMH, KEGG or MetaCyc, so a group may be only a fragment of its pathway.

reaction | equation | compartment | EC | gene rule | PMID
Dihydroneopterin aldolase | Dihydroneopterin -> Glycolaldehyde + 2 Amino 4 hydroxy 6 hydroxymethyl 7 8 dihydropteridine | cytosol | - | - | -
Dihydropteroate synthase | 4-Aminobenzoate + 2 Amino 4 hydroxy 6 hydroxymethyl 7 8 dihydropteridine -> Dihydropteroate + H2O | cytosol | - | - | -
PABB | Chorismate + Ammonium -> 4-amino-4-deoxychorismate + H2O | cytosol | 2.6.1.85 | - | -